Lysine biosynthesis in Pseudomonas stutzeri (strain A1501)
Subsystem of Path2Models BMID000000141999, a genome-scale metabolic model of Pseudomonas stutzeri (strain A1501). It holds 17 reactions and 30 genes.
The model assigns no subsystems; reactions are grouped by the KEGG pathway of their KEGG reaction, so a group may be only a fragment of its pathway. Arrows are two-way because the pipeline did not curate directions.

1. ATP:L-aspartate 4-phosphotransferase (MNXR861_i), EC 2.7.2.4
   ATP + L-aspartate(1-) ⇌ 4-phosphonato-L-aspartic acid(2-) + ADP  (intracellular)
   Genes: PST_0177 or PST_1370 or MetaCyc_GJER_177_MONOMER or MetaCyc_GJER_1371_MONOMER

2. L-Aspartate-4-semialdehyde:NADP+ oxidoreductase (phosphorylating) (MNXR832_i), EC 1.2.1.11
   H(+) + 4-phosphonato-L-aspartic acid(2-) + NADPH ⇌ L-aspartate 4-semialdehyde + NADP(+) + phosphate  (intracellular)
   Genes: PST_1775 or MetaCyc_GJER_2963_MONOMER or MetaCyc_GJER_1774_MONOMER or MetaCyc_GJER_1775_MONOMER

3. L-Homoserine:NAD+ oxidoreductase (MNXR3044_i), EC 1.1.1.3
   H(+) + NADH(2-) + L-aspartate 4-semialdehyde ⇌ L-homoserine zwitterion + NAD(+)  (intracellular)
   Genes: PST_1198

4. L-homoserine:NADP+ oxidoreductase (MNXR3045_i), EC 1.1.1.3
   H(+) + L-aspartate 4-semialdehyde + NADPH ⇌ L-homoserine zwitterion + NADP(+)  (intracellular)
   Genes: PST_1198 or MetaCyc_GJER_1198_MONOMER

5. 2,3,4,5-Tetrahydrodipicolinate:NADP+ oxidoreductase (MNXR1556_i), EC 1.3.1.26
   H(+) + NADPH + (S)-2,3-dihydrodipicolinate ⇌ (S)-2,3,4,5-tetrahydrodipicolinate(2-) + NADP(+)  (intracellular)
   Genes: PST_3325

6. 2,3,4,5-Tetrahydrodipicolinate:NAD+ oxidoreductase (MNXR15595_i), EC 1.3.1.26
   H(+) + NADH(2-) + (S)-2,3-dihydrodipicolinate ⇌ (S)-2,3,4,5-tetrahydrodipicolinate(2-) + NAD(+)  (intracellular)
   Genes: PST_3325

7. Succinyl-CoA:2,3,4,5-tetrahydropyridine-2,6-dicarboxylate N-succinyltransferase (MNXR5036_i), EC 2.3.1.117
   H2O + (S)-2,3,4,5-tetrahydrodipicolinate(2-) + succinyl-CoA(5-) ⇌ CoA + L-2-succinylamino-6-oxoheptanedioate(3-)  (intracellular)
   Genes: PST_2839

8. N-Succinyl-L-2,6-diaminoheptanedioate:2-oxoglutarate amino-transferase (MNXR32377_i), EC 2.6.1.17
   L-2-succinylamino-6-oxoheptanedioate(3-) + L-glutamate ⇌ N-(3-carboxylatopropionyl)-LL-2,6-diaminopimelate(2-) + 2-oxoglutarate  (intracellular)
   Genes: PST_1649 or PST_2834 or MetaCyc_GJER_2829_MONOMER

9. acetyl-CoA:2-oxoglutarate C-acetyltransferase (thioester-hydrolysing, carboxymethyl forming) (MNXR2925_i), EC 2.3.3.14, 4.1.3.21
   H2O + 2-oxoglutarate + acetyl-CoA(4-) ⇌ H(+) + (2R)-homocitrate + CoA  (intracellular)
   Genes: PST_1352

10. 2-Hydroxybutane-1,2,4-tricarboxylate hydro-lyase (MNXR3441_i), EC 4.2.1.114, 4.2.1.36, 4.2.1.79
   H2O + but-1-ene-1,2,4-tricarboxylate ⇌ (2R)-homocitrate  (intracellular)
   Genes: PST_1846 or PST_2036

11. N-Succinyl-LL-2,6-diaminoheptanedioate amidohydrolase (MNXR4792_i), EC 3.5.1.18
   succinate(2-) + (2S,6S)-2,6-diaminopimelic acid dizwitterion ⇌ N-(3-carboxylatopropionyl)-LL-2,6-diaminopimelate(2-) + H2O  (intracellular)
   Genes: PST_2690 or MetaCyc_GJER_2685_MONOMER

12. R04336 (MNXR15641_i), EC 3.5.99.-
   H(+) + H2O + (S)-2,3,4,5-tetrahydrodipicolinate(2-) ⇌ (S)-2-amino-6-oxopimelate  (intracellular)

13. L-aspartate-4-semialdehyde hydro-lyase [adding pyruvate and cyclizing; (2S,4S)-4-hydroxy-2,3,4,5-tetrahydrodipicolinate-forming] (MNXR61396_i), EC 4.3.3.-, 4.3.3.7
   pyruvate + L-aspartate 4-semialdehyde ⇌ H(+) + H2O + (4S)-4-hydroxy-2,3,4,5-tetrahydro-(2S)-dipicolinate  (intracellular)
   Genes: PST_2790 or MetaCyc_GJER_2785_MONOMER

14. UDP-N-acetylmuramoyl-L-alanyl-D-glutamyl-meso-2,6-diaminoheptanedioate:D-alanyl-D-alanine ligase(ADP-forming) (MNXR5251_i), EC 6.3.2.10, 6.3.2.15
   H(+) + UDP-N-acetylmuramoyl-L-alanyl-D-glutamyl-6-carboxy-L-lysyl-D-alanyl-D-alanine + ADP + phosphate ⇌ UDP-N-acetylmuramoyl-L-alanyl-D-gamma-glutamyl-meso-2,6-diaminoheptanedioate(4-) + ATP + D-alanyl-D-alanine  (intracellular)
   Genes: PST_1078 or MetaCyc_GJER_1079_MONOMER

15. UDP-N-acetylmuramoyl-L-alanyl-D-glutamate:(L)-meso-2,6-diaminoheptanedioate gamma-ligase (ADP-forming) (MNXR5186_i), EC 6.3.2.13
   H(+) + UDP-N-acetylmuramoyl-L-alanyl-D-gamma-glutamyl-meso-2,6-diaminoheptanedioate(4-) + ADP + phosphate ⇌ ATP + meso-2,6-diaminopimelic acid dizwitterion + UDP-N-acetylmuramoyl-L-alanyl-D-glutamate(4-)  (intracellular)
   Genes: PST_1077 or MetaCyc_GJER_1078_MONOMER

16. LL-2,6-Diaminoheptanedioate 2-epimerase (MNXR1432_i), EC 5.1.1.7
   (2S,6S)-2,6-diaminopimelic acid dizwitterion ⇌ meso-2,6-diaminopimelic acid dizwitterion  (intracellular)
   Genes: PST_0510 or MetaCyc_GJER_510_MONOMER

17. meso-2,6-diaminoheptanedioate carboxy-lyase (L-lysine-forming) (MNXR1430_i), EC 4.1.1.20
   H(+) + meso-2,6-diaminopimelic acid dizwitterion ⇌ CO(2) + L-lysinium(1+)  (intracellular)
   Genes: PST_0511 or MetaCyc_GJER_511_MONOMER